Pseudomonas_aeruginosa_PAO1_SEED_model (yw595/SEED): Histidine Biosynthesis
Organism: Pseudomonas aeruginosa PAO1
9 reactions and 9 genes.

1. L-Histidinol-phosphate phosphohydrolase (rxn02160), EC 3.1.3.15
   H2O + L-histidinol-phosphate -> Phosphate + H+ + L-Histidinol  (cytosol)
   Genes: peg.6

2. L-Histidinol:NAD+ oxidoreductase (rxn02159), EC 1.1.1.23
   NAD + L-Histidinol <-> NADH + H+ + L-Histidinal  (cytosol)
   Genes: peg.4448

3. L-Histidinal:NAD+ oxidoreductase (rxn00863), EC 1.1.1.23
   H2O + NAD + L-Histidinal <-> NADH + 2 H+ + L-Histidine  (cytosol)
   Genes: peg.4448

4. 5-Amino-2-oxopentanoate:2-oxoglutarate aminotransferase (rxn02320), EC 2.6.1.9
   2-Oxoglutarate + L-histidinol-phosphate <-> L-Glutamate + imidazole acetol-phosphate  (cytosol)
   Genes: peg.3165 and peg.4447

5. 1-(5-Phospho-D-ribosyl)-ATP:pyrophosphate phosphoribosyl-transferase (rxn00789), EC 2.4.2.17
   ATP + PRPP -> PPi + Phosphoribosyl-ATP  (cytosol)
   Genes: peg.4449 and peg.4936

6. Phosphoribosyl-ATP pyrophosphohydrolase (rxn02834), EC 3.6.1.31
   H2O + Phosphoribosyl-ATP -> PPi + Phosphoribosyl-AMP  (cytosol)
   Genes: peg.5064

7. 1-(5-phospho-D-ribosyl)-AMP 1,6-hydrolase (rxn02835), EC 3.5.4.19
   H2O + Phosphoribosyl-AMP <-> phosphoribosylformiminoaicar-phosphate  (cytosol)
   Genes: peg.5064

8. Imidazole-glycerol-3-phosphate synthase (rxn03135), EC 2.4.2.-, 4.1.3.-, 4.3.2.10
   L-Glutamine + phosphoribulosylformimino-AICAR-phosphate -> L-Glutamate + H+ + D-erythro-imidazol-glycerol-phosphate + AICAR  (cytosol)
   Genes: peg.5139

9. D-erythro-1-(Imidazol-4-yl)glycerol 3-phosphate hydro-lyase (rxn02473), EC 4.2.1.19
   D-erythro-imidazol-glycerol-phosphate -> H2O + imidazole acetol-phosphate  (cytosol)
   Genes: peg.5140